Terpenoid backbone biosynthesis in Gardnerella vaginalis
Subsystem of 2702.511 (emmamglass/bacterialvaginosis_interactions), a genome-scale metabolic model of Gardnerella vaginalis. It holds 9 reactions and 6 genes.
The model file names no subsystems; reactions are grouped by the subsystem or pathway that their identifiers have in BiGG, VMH, KEGG or MetaCyc, so a group may be only a fragment of its pathway.
The model names genes by KEGG entries, such as tfr:BR63_04245. These are probably homologs, not this organism's own genes.

1. (E)-4-hydroxy-3-methylbut-2-en-1-yl diphosphate reductase, EC 1.17.1.2
   NADH + 1-Hydroxy-2-methyl-2-butenyl 4-diphosphate + H+ => H2O + NAD + DMAPP  (cytosol)
   Genes: tfr:BR63_04245

2. (2E,6E)-farnesyl diphosphate synthetase, EC 2.5.1.1
   Isopentenyldiphosphate + DMAPP => PPi + H+ + Geranyldiphosphate  (cytosol)
   Genes: gvh:HMPREF9231_0947

3. (2E,6E)-farnesyl diphosphate synthase, EC 2.5.1.10
   Geranyldiphosphate + Isopentenyldiphosphate => Farnesyldiphosphate + PPi + H+  (cytosol)
   Genes: gvh:HMPREF9231_0947

4. Trans,Trans-Farnesyl-Diphosphate:Isopentenyl-Diphosphate Farnesyltranstransferase, EC 2.5.1.29
   Isopentenyldiphosphate + Farnesyldiphosphate => Geranylgeranyl diphosphate + PPi + H+  (cytosol)
   Genes: gvh:HMPREF9231_0947

5. Isopentenylpyrophosphate Isomerase, EC 5.3.3.2
   Isopentenyldiphosphate <=> DMAPP  (cytosol)
   Genes: gvg:HMPREF0421_21151

6. (E)-4-hydroxy-3-methylbut-2-en-1-yl diphosphate reductase, EC 1.17.1.2
   NADPH + H+ + 1-Hydroxy-2-methyl-2-butenyl 4-diphosphate => NADP + Isopentenyldiphosphate + H2O  (cytosol)
   Genes: tfr:BR63_04245

7. Di-Trans,Poly-Cis-Decaprenyl-Diphosphate:Isopentenyl-Diphosphate, EC 2.5.1.31
   trans,trans,cis-Geranylgeranyl diphosphate + 7 Isopentenyldiphosphate => 7 PPi + 7 H+ + Bactoprenyl diphosphate  (cytosol)
   Genes: gvg:HMPREF0421_20508

8. Atp:(R)-5-Diphosphomevalonate Carboxy-Lyase (Adding Atp; Isopentenyl-Diphosphate-Forming), EC 4.1.1.33
   5-diphosphomevalonate + ATP => Isopentenyldiphosphate + ADP + Phosphate + CO2  (cytosol)
   Genes: gvg:HMPREF0421_21152

9. Hydroxymethylglutaryl-Coa Reductase, EC 1.1.1.88
   Mevalonic acid + 2 NAD + CoA <=> 2 NADH + 2 H+ + HMG-CoA  (cytosol)
   Genes: gvg:HMPREF0421_21108

Genes: tfr:BR63_04245, gvh:HMPREF9231_0947, gvg:HMPREF0421_20508, gvg:HMPREF0421_21152, gvg:HMPREF0421_21108, gvg:HMPREF0421_21151